A KEGG organism pathway
Organism: Escherichia coli O157:H7 TW14359 (EHEC) (Prokaryotes > Bacteria > Enterobacteria > Escherichia)
Genes are placed on KEGG's reference pathway by orthology. The organism may not use every step.

## Genes
- mutS (ECSP_3683): methyl-directed mismatch repair protein [K03555]
- mutL (ECSP_5270): methyl-directed mismatch repair protein [K03572]
- mutH (ECSP_3784): methyl-directed mismatch repair protein [K03573]
- uvrD (ECSP_4865): DNA-dependent ATPase I and helicase II [K03657; EC 5.6.2.4]
- sbcB (ECSP_2762): exonuclease I [K01141; EC 3.1.11.1]
- xseA (ECSP_3449): exonuclease VII, large subunit [K03601; EC 3.1.11.6]
- xseB (ECSP_0490): exonuclease VII small subunit [K03602; EC 3.1.11.6]
- exoX (ECSP_2418): DNA exonuclease X [K10857; EC 3.1.11.-]
- recJ (ECSP_3860): ssDNA exonuclease, 5' --> 3'-specific [K07462; EC 3.1.-.-]
- ECSP_5156: Single-stranded DNA-binding protein [K03111]
- ssb (ECSP_6059): single-stranded DNA-binding protein [K03111]
- dnaE (ECSP_0183): DNA polymerase III alpha subunit [K02337; EC 2.7.7.7]
- dnaN (ECSP_4747): DNA polymerase III, beta subunit [K02338; EC 2.7.7.7]
- dnaX (ECSP_0537): DNA polymerase III/DNA elongation factor III, tau and gamma subunits [K02343; EC 2.7.7.7]
- holA (ECSP_0693): DNA polymerase III, delta subunit [K02340; EC 2.7.7.7]
- holB (ECSP_1400): DNA polymerase III, delta prime subunit [K02341; EC 2.7.7.7]
- dnaQ (ECSP_0214): DNA polymerase III epsilon subunit [K02342; EC 2.7.7.7]
- holE (ECSP_2416): DNA polymerase III, theta subunit [K02345; EC 2.7.7.7]
- holC (ECSP_5360): DNA polymerase III, chi subunit [K02339; EC 2.7.7.7]
- holD (ECSP_5454): DNA polymerase III, psi subunit [K02344; EC 2.7.7.7]
- ligA (ECSP_3359): DNA ligase, NAD(+)-dependent [K01972; EC 6.5.1.2]
- ligB (ECSP_4641): DNA ligase, NAD(+)-dependent [K01972; EC 6.5.1.2]
- dam (ECSP_4336): DNA adenine methylase [K06223; EC 2.1.1.72]

This pathway is Mismatch repair - Escherichia coli O157:H7 TW14359 (EHEC).
KEGG pathway etw03430
Class: Genetic Information Processing > Replication and repair

DNA mismatch repair (MMR) is a highly conserved biological pathway that plays a key role in maintaining genomic stability. MMR corrects DNA mismatches generated during DNA replication, thereby preventing mutations from becoming permanent in dividing cells. MMR also suppresses homologous recombination and was recently shown to play a role in DNA damage signaling. Defects in MMR are associated with genome-wide instability, predisposition to certain types of cancer including HNPCC, resistance to certain chemotherapeutic agents, and abnormalities in meiosis and sterility in mammalian systems. The Escherichia coli MMR pathway has been extensively studied and is well characterized. In E. coli, the mismatch-activated MutS-MutL-ATP complex licenses MutH to incise the nearest unmethylated GATC sequence. UvrD and an exonuclease generate a gap. This gap is filled by pol III and DNA ligase. The GATC sites are then methylated by Dam. Several human MMR proteins have been identified based on their homology to E. coli MMR proteins. These include human homologs of MutS and MutL. Although E. coli MutS and MutL proteins are homodimers, human MutS and MutL homologs are heterodimers. The role of hemimethylated dGATC sites as a signal for strand discrimination is not conserved from E. coli to human. Human MMR is presumed to be nick-directed in vivo, and is thought to discriminate daughter and template strands using a strand-specific nick.
